Cofactor and Prosthetic Group Biosynthesis in Escherichia coli O16:H48 (genome 2605619.8)
Subsystem of BiGGr 2605619_8, a genome-scale metabolic model of Escherichia coli O16:H48 (genome 2605619.8). It holds 145 reactions and 132 genes.
The model file names no subsystems; reactions are grouped by the subsystem or pathway that their identifiers have in BiGG, VMH, KEGG or MetaCyc, so a group may be only a fragment of its pathway.

1. 3,4-Dihydroxy-2-butanone-4-phosphate synthase (DB4PS), EC 4.1.99.12
   D-ribulose 5-phosphate(2-) → (2S)-2-hydroxy-3-oxobutyl phosphate(2-) + formate + hydron  (cytosol)
   Genes: IJAIGKOA_00676

2. 5-amino-6-(5-phosphoribosylamino)uracil reductase (APRAUR), EC 1.1.1.193
   5-amino-6-(5-phospho-D-ribosylamino)uracil(2-) + hydron + NADPH(4-) → 5-amino-6-(5-phosphoribitylamino)uracil(2-) + NADP(3-)  (cytosol)
   Genes: IJAIGKOA_03373

3. pyrimidine phosphatase (PMDPHT), EC 3.1.3.-, 3.1.3.104
   5-amino-6-(5-phosphoribitylamino)uracil(2-) + H2O → 5-amino-6-(D-ribitylamino)uracil + phosphate  (cytosol)
   Genes: IJAIGKOA_02877 or IJAIGKOA_04361

4. glutathione oxidoreductase (GTHOr), EC 1.8.1.7
   glutathione disulfide(2-) + hydron + NADPH(4-) ⇌ 2 glutathionate(1-) + NADP(3-)  (cytosol)
   Genes: IJAIGKOA_00214

5. formaldehyde glutathione ligase (spontaneous) (FALGTHLs), EC 4.4.1.22
   formaldehyde + glutathionate(1-) ⇌ S-(hydroxymethyl)glutathione(1-)  (cytosol)
   Genes: none (spontaneous)

6. formaldehyde dehydrogenase (FALDH2), EC 1.1.1, 1.1.1.284
   S-(hydroxymethyl)glutathione(1-) + NAD(1-) ⇌ S-formylglutathionate(1-) + hydron + NADH(2-)  (cytosol)
   Genes: IJAIGKOA_03429

7. S-Formylglutathione hydralase (SFGTHi), EC 3.1.2.12
   S-formylglutathionate(1-) + H2O → formate + glutathionate(1-) + hydron  (cytosol)
   Genes: IJAIGKOA_01555 or IJAIGKOA_03430

8. coproporphyrinogen oxidase (O2 required) (CPPPGO), EC 1.3.3.3
   coproporphyrinogen III(4-) + 2 hydron + dioxygen → 2 CO2 + 2 H2O + protoporphyrinogen(2-)  (cytosol)
   Genes: IJAIGKOA_01265

9. protoporphyrinogen oxidase (aerobic) (PPPGO), EC 1.3.3.4
   1.5 dioxygen + protoporphyrinogen(2-) → 3 H2O + protoporphyrinate  (cytosol)
   Genes: IJAIGKOA_04326

10. Ferrochelatase (FCLT), EC 4.99.1.1
   iron(2+) + protoporphyrinate → 2 hydron + ferroheme b(2-)  (cytosol)
   Genes: IJAIGKOA_03312 or IJAIGKOA_01270 or IJAIGKOA_02701

11. uroporphyrinogen decarboxylase (uroporphyrinogen III) (UPPDC1), EC 4.1.1.37
   4 hydron + uroporphyrinogen III(8-) → 4 CO2 + coproporphyrinogen III(4-)  (cytosol)
   Genes: IJAIGKOA_04176

12. Oxygen Independent coproporphyrinogen-III oxidase (CPPPGO2), EC 1.3.98.3, 1.3.99.22
   2 (S)-S-adenosyl-L-methionine + coproporphyrinogen III(4-) → 2 CO2 + 2 5'-deoxyadenosine + 2 L-methionine + protoporphyrinogen(2-)  (cytosol)
   Genes: IJAIGKOA_04309

13. 5'-deoxyadenosine nuclosidase (5DOAN)
   5'-deoxyadenosine + H2O → 5-deoxy-D-ribose + adenine  (cytosol)
   Genes: IJAIGKOA_03600

14. protoporphyrinogen oxidase (anaerobic) (PPPGO3), EC 1.3.3.4
   3 fumarate(2-) + protoporphyrinogen(2-) → protoporphyrinate + 3 succinate(2-)  (cytosol)
   Genes: IJAIGKOA_04326

15. thiamine-phosphate diphosphorylase (TMPPP), EC 2.5.1.3
   4-amino-2-methyl-5-diphosphonatooxymethylpyrimidine(3-) + 4-methyl-5-(2-phosphonatooxyethyl)thiazole(2-) + hydron → diphosphate(3-) + thiamine(1+) monophosphate(2-)  (cytosol)
   Genes: IJAIGKOA_04180

16. (L-seryl)adenylate synthase (SERASr)
   ATP(4-) + hydron + L-serine ⇌ diphosphate(3-) + L-seryl-AMP  (cytosol)
   Genes: IJAIGKOA_03196

17. enterochelin synthase (ENTCS)
   3 2,3-dihydroxybenzoyl 5'-adenylate(1-) + 3 L-seryl-AMP → 6 adenosine 5'-monophosphate(2-) + enterobactin + 9 hydron  (cytosol)
   Genes: IJAIGKOA_03200

18. phosphopantothenoylcysteine decarboxylase (PPCDC), EC 4.1.1.36
   N-[(R)-4-phosphonatopantothenoyl]-L-cysteinate(3-) + hydron → CO2 + D-pantetheine 4'-phosphate(2-)  (cytosol)
   Genes: IJAIGKOA_00067

19. pantetheine-phosphate adenylyltransferase (PTPATi), EC 2.7.7.3
   ATP(4-) + hydron + D-pantetheine 4'-phosphate(2-) → 3'-dephospho-CoA(2-) + diphosphate(3-)  (cytosol)
   Genes: IJAIGKOA_00072

20. dephospho-CoA kinase (DPCOAK), EC 2.7.1.24
   ATP(4-) + 3'-dephospho-CoA(2-) → ADP(3-) + coenzyme A(4-) + hydron  (cytosol)
   Genes: IJAIGKOA_03656

21. ThDP adenylyl transferase (ThDPAT), EC 2.7.7
   ADP(3-) + hydron + thiamine(1+) diphosphate(3-) → adenosine thiamine triphosphate(2-) + phosphate  (cytosol)

22. o-succinylbenzoate-CoA ligase (SUCBZL), EC 6.2.1.26
   ATP(4-) + coenzyme A(4-) + 2-succinatobenzoate → adenosine 5'-monophosphate(2-) + diphosphate(3-) + 4-(2-carboxyphenyl)-4-oxobutanoyl-CoA(5-)  (cytosol)
   Genes: IJAIGKOA_01446

23. 1,4-dihydroxy-2-napthoyl-CoA synthase (DHNCOAS)
   hydron + 4-(2-carboxyphenyl)-4-oxobutanoyl-CoA(5-) → 1,4-dihydroxy-2-naphthoyl-CoA(4-) + H2O  (cytosol)
   Genes: IJAIGKOA_01444

24. 1,4-dihydroxy-2-napthoyl-CoA thioesterase (DHNCOAT)
   1,4-dihydroxy-2-naphthoyl-CoA(4-) + H2O → coenzyme A(4-) + 1,4-dihydroxy-2-naphthoate + hydron  (cytosol)
   Genes: IJAIGKOA_02025

25. 1,4-dihydroxy-2-naphthoate octaprenyltransferase (DHNAOT4), EC 2.5.1.74
   1,4-dihydroxy-2-naphthoate + hydron + all-trans-octaprenyl diphosphate(3-) → 2-demethylmenaquinol-8 + CO2 + diphosphate(3-)  (cytosol)
   Genes: IJAIGKOA_04243

26. S-adenosylmethione:2-demthylmenaquinole methyltransferase (menaquinone 8) (AMMQLT8), EC 2.1.1.163
   2-demethylmenaquinol-8 + (S)-S-adenosyl-L-methionine → S-adenosyl-L-homocysteine zwitterion + hydron + menaquinol-8  (cytosol)
   Genes: IJAIGKOA_04341

27. nicotinamide-nucleotide adenylyltransferase (NMNAT), EC 2.7.7.1, 2.7.7.18
   ATP(4-) + hydron + NMN(-) → NAD(1-) + diphosphate(3-)  (cytosol)
   Genes: IJAIGKOA_03767 or IJAIGKOA_03142

28. NAD kinase (NADK), EC 2.7.1.23
   ATP(4-) + NAD(1-) → ADP(3-) + hydron + NADP(3-)  (cytosol)
   Genes: IJAIGKOA_01094

29. 2,3-dihydro-2,3-dihydroxybenzoate dehydrogenase (DHBD), EC 1.3.1.28
   2,3-dihydroxy-2,3-dihydrobenzoate + NAD(1-) ⇌ 2,3-dihydroxybenzoate + hydron + NADH(2-)  (cytosol)
   Genes: IJAIGKOA_03186

30. 2,3-dihydroxybenzoate adenylate synthase (DHBS), EC 2.7.7.58
   2,3-dihydroxybenzoate + ATP(4-) + hydron → 2,3-dihydroxybenzoyl 5'-adenylate(1-) + diphosphate(3-)  (cytosol)
   Genes: IJAIGKOA_03188

31. 1-deoxy-D-xylulose 5-phosphate synthase (DXPS), EC 2.2.1.7
   glyceraldehyde 3-phosphate(2-) + hydron + pyruvate → CO2 + 1-deoxy-D-xylulose 5-phosphate(2-)  (cytosol)
   Genes: IJAIGKOA_03367

32. 1-deoxy-D-xylulose reductoisomerase (DXPRIi), EC 1.1.1.267
   1-deoxy-D-xylulose 5-phosphate(2-) + hydron + NADPH(4-) → 2-C-methyl-D-erythritol 4-phosphate(2-) + NADP(3-)  (cytosol)
   Genes: IJAIGKOA_03587

33. 2-C-methyl-D-erythritol 4-phosphate cytidylyltransferase (MEPCT), EC 2.7.7.60
   2-C-methyl-D-erythritol 4-phosphate(2-) + CTP(4-) + hydron → 4-CDP-2-C-methyl-D-erythritol(2-) + diphosphate(3-)  (cytosol)
   Genes: IJAIGKOA_00964

34. 4-(cytidine 5'-diphospho)-2-C-methyl-D-erythritol kinase (CDPMEK), EC 2.7.1.148
   4-CDP-2-C-methyl-D-erythritol(2-) + ATP(4-) → 4-CDP-2-C-methyl-D-erythritol 2-phosphate(4-) + ADP(3-) + hydron  (cytosol)
   Genes: IJAIGKOA_02515

35. 2-C-methyl-D-erythritol 2,4-cyclodiphosphate synthase (MECDPS), EC 4.6.1.12
   4-CDP-2-C-methyl-D-erythritol 2-phosphate(4-) → 2-C-methyl-D-erythritol 2,4-cyclic diphosphate(2-) + cytidine 5'-monophosphate(2-)  (cytosol)
   Genes: IJAIGKOA_00965

36. nicotinate-nucleotide diphosphorylase (carboxylating) (NNDPR), EC 2.4.2.19
   2 hydron + 5-O-phosphonato-alpha-D-ribofuranosyl diphosphate(5-) + quinolinate(2-) → CO2 + nicotinate D-ribonucleotide(2-) + diphosphate(3-)  (cytosol)
   Genes: IJAIGKOA_03651

37. Nicotinate-nucleotide dimethylbenzimidazole phosphoribosyltransferase (NNDMBRT), EC 2.4.2.21
   5,6-dimethylbenzimidazole + nicotinate D-ribonucleotide(2-) → alpha-ribazole 5'-phosphate(2-) + hydron + nicotinate  (cytosol)
   Genes: IJAIGKOA_01720

38. alpha-ribazole 5-phosphate phosphatase (RZ5PP), EC 3.1.3.73
   alpha-ribazole 5'-phosphate(2-) + H2O → phosphate + alpha-ribazole  (cytosol)
   Genes: IJAIGKOA_03143

39. Adenosylcobalamin 5'-phosphate synthase (ADOCBLS), EC 2.7.8.26
   adenosylcobinamide guanosyl diphosphate(1-) + alpha-ribazole → cobamamide + guanosine 5'-monophosphate(2-) + hydron  (cytosol)
   Genes: IJAIGKOA_01719

40. cob(I)alamin adenosyltransferase (CBLAT), EC 2.5.1.17
   ATP(4-) + cob(I)alamin(1-) + hydron ⇌ cobamamide + triphosphate(4-)  (cytosol)
   Genes: IJAIGKOA_02450

41. Cobinamide adenyltransferase (CBIAT), EC 2.5.1.17
   ATP(4-) + cobinamide + hydron ⇌ adenosylcobinamide + triphosphate(4-)  (cytosol)
   Genes: IJAIGKOA_02450

42. Adenosyl cobinamide kinase (ADOCBIK), EC 2.7.1.156
   adenosylcobinamide + ATP(4-) → adenosylcobinamide phosphate(1-) + ADP(3-) + hydron  (cytosol)
   Genes: IJAIGKOA_01718

43. Adenosyl cobinamide phosphate guanyltransferase (ACBIPGT), EC 2.7.7.62
   adenosylcobinamide phosphate(1-) + GTP(4-) + hydron → adenosylcobinamide guanosyl diphosphate(1-) + diphosphate(3-)  (cytosol)
   Genes: IJAIGKOA_01718

44. Octaprenyl-hydroxybenzoate decarboxylase (OPHBDC), EC 4.1.1.98
   4-hydroxy-3-octaprenylbenzoate + hydron → 2-octaprenylphenol + CO2  (cytosol)
   Genes: IJAIGKOA_01394

45. 2-Octaprenylphenol hydroxylase (anaerobic) (OPHHX3)
   2-octaprenylphenol + 2 ATP(4-) + 3 H2O + NAD(1-) → 3-(all-trans-octaprenyl)benzene-1,2-diol + 2 ADP(3-) + 3 hydron + NADH(2-) + 2 phosphate  (cytosol)

46. 2-octaprenyl-6-hydroxyphenol methylase (OHPHM), EC 2.1.1.222
   3-(all-trans-octaprenyl)benzene-1,2-diol + (S)-S-adenosyl-L-methionine → 2-methoxy-6-(all-trans-octaprenyl)phenol + S-adenosyl-L-homocysteine zwitterion + hydron  (cytosol)
   Genes: IJAIGKOA_01476

47. 2-octaprenyl-6-methoxyphenol hydroxylase (NADPH) (OMPHHXy)
   2-methoxy-6-(all-trans-octaprenyl)phenol + hydron + NADPH(4-) + dioxygen → 6-methoxy-2-octaprenylhydroquinone + H2O + NADP(3-)  (cytosol)
   Genes: IJAIGKOA_00803

48. 2-Octaprenyl-6-methoxy-benzoquinol methylase (OMBZLM), EC 2.1.1.201
   6-methoxy-2-octaprenylhydroquinone + (S)-S-adenosyl-L-methionine → 5-methoxy-2-methyl-3-octaprenylhydroquinone + S-adenosyl-L-homocysteine zwitterion + hydron  (cytosol)
   Genes: IJAIGKOA_04341

49. 2-Octaprenyl-3-methyl-6-methoxy-1,4-benzoquinol hydroxylase (anaerobic) (OMMBLHX3)
   5-methoxy-2-methyl-3-octaprenylhydroquinone + 2 ATP(4-) + 3 H2O + NAD(1-) → 3-demethylubiquinol-8 + 2 ADP(3-) + 3 hydron + NADH(2-) + 2 phosphate  (cytosol)

50. 3-Dimethylubiquinonol 3-methyltransferase (DMQMT), EC 2.1.1.64
   3-demethylubiquinol-8 + (S)-S-adenosyl-L-methionine → S-adenosyl-L-homocysteine zwitterion + hydron + ubiquinol-8  (cytosol)
   Genes: IJAIGKOA_01476

51. 1-hydroxy-2-methyl-2-(E)-butenyl 4-diphosphate reductase (dmpp) (DMPPS), EC 1.17.1.2
   (2E)-4-hydroxy-3-methylbut-2-enyl diphosphate(3-) + hydron + NADH(2-) → prenyl diphosphate(3-) + H2O + NAD(1-)  (cytosol)
   Genes: IJAIGKOA_03728

52. dimethylallyltranstransferase (DMATT), EC 2.5.1.1
   prenyl diphosphate(3-) + isopentenyl diphosphate(3-) → geranyl diphosphate(3-) + diphosphate(3-)  (cytosol)
   Genes: IJAIGKOA_03366

53. geranyltranstransferase (GRTT), EC 2.5.1.10
   geranyl diphosphate(3-) + isopentenyl diphosphate(3-) → 2-trans,6-trans-farnesyl diphosphate(3-) + diphosphate(3-)  (cytosol)
   Genes: IJAIGKOA_03366

54. Undecaprenyl diphosphate synthase (UDCPDPS), EC 2.5.1, 2.5.1.31, 2.5.1.
   2-trans,6-trans-farnesyl diphosphate(3-) + 8 isopentenyl diphosphate(3-) → 8 diphosphate(3-) + ditrans,polycis-undecaprenyl diphosphate(3-)  (cytosol)
   Genes: IJAIGKOA_03586

55. Octaprenyl pyrophosphate synthase (OCTDPS), EC 2.5.1.90
   2-trans,6-trans-farnesyl diphosphate(3-) + 5 isopentenyl diphosphate(3-) → all-trans-octaprenyl diphosphate(3-) + 5 diphosphate(3-)  (cytosol)
   Genes: IJAIGKOA_00534

56. Hydroxybenzoate octaprenyltransferase (HBZOPT), EC 2.5.1.39
   4-hydroxybenzoate + all-trans-octaprenyl diphosphate(3-) → 4-hydroxy-3-octaprenylbenzoate + diphosphate(3-)  (cytosol)
   Genes: IJAIGKOA_04129

57. isopentenyl-diphosphate D-isomerase (IPDDI), EC 5.3.3.2
   isopentenyl diphosphate(3-) ⇌ prenyl diphosphate(3-)  (cytosol)
   Genes: IJAIGKOA_00821

58. NAD nucleosidase (NADN), EC 3.2.2.5, 3.2.2.6, 3.5.1.-
   H2O + NAD(1-) → ADP-D-ribose(2-) + hydron + nicotinamide  (cytosol)

59. 1-hydroxy-2-methyl-2-(E)-butenyl 4-diphosphate reductase (ipdp) (IPDPS), EC 1.17.1.2
   (2E)-4-hydroxy-3-methylbut-2-enyl diphosphate(3-) + hydron + NADH(2-) → H2O + isopentenyl diphosphate(3-) + NAD(1-)  (cytosol)
   Genes: IJAIGKOA_03728

60. Pyridoxine 5'-phosphate synthase (PDX5PS)
   1-deoxy-D-xylulose 5-phosphate(2-) + NAD(1-) + 4-(phosphonatooxy)-L-threonine(2-) → CO2 + 2 H2O + hydron + NADH(2-) + pyridoxine 5'-phosphate(2-) + phosphate  (cytosol)
   Genes: IJAIGKOA_01143 and IJAIGKOA_03705

61. diaminohydroxyphosphoribosylaminopryrimidine deaminase (25drapp) (DHPPDA2), EC 3.5.4.26
   2,5-diamino-6-(1-D-ribosylamino)pyrimidin-4(3H)-one 5'-phosphate(2-) + H2O + hydron → 5-amino-6-(5-phospho-D-ribosylamino)uracil(2-) + ammonium  (cytosol)
   Genes: IJAIGKOA_03373

62. aspartate 1-decarboxylase (ASP1DC), EC 4.1.1.11, 4.1.1.15
   L-aspartate(1-) + hydron → beta-alanine + CO2  (cytosol)
   Genes: IJAIGKOA_03629

63. pantothenate synthase (PANTS), EC 6.3.2.1
   beta-alanine + ATP(4-) + (R)-pantoate → adenosine 5'-monophosphate(2-) + hydron + (R)-pantothenate + diphosphate(3-)  (cytosol)
   Genes: IJAIGKOA_03627

64. Biotin sulfoxide reductase (BSORy), EC 1.-.-.-
   biotinate sulfoxide(1-) + hydron + NADPH(4-) → biotinate + H2O + NADP(3-)  (cytosol)
   Genes: IJAIGKOA_00159

65. NADP phosphatase (NADPPPS), EC 3.1.3.-, 3.1.3.1, 3.1.3.2
   H2O + NADP(3-) → NAD(1-) + phosphate  (cytosol)

66. Erythrose 4-phosphate dehydrogenase (E4PD), EC 1.2.1.72
   D-erythrose 4-phosphate(2-) + H2O + NAD(1-) ⇌ 4-O-phosphonato-D-erythronate(3-) + 2 hydron + NADH(2-)  (cytosol)
   Genes: IJAIGKOA_00784 or IJAIGKOA_01931 or IJAIGKOA_02300

67. Erythronate 4-phosphate (4per) dehydrogenase (PERD), EC 1.1.1.290
   4-O-phosphonato-D-erythronate(3-) + NAD(1-) ⇌ hydron + NADH(2-) + (R)-3-hydroxy-2-oxo-4-(phosphonatoooxy)butanoate  (cytosol)
   Genes: IJAIGKOA_01385

68. Biotin sulfoxide reductase (BSORx)
   biotinate sulfoxide(1-) + hydron + NADH(2-) → biotinate + H2O + NAD(1-)  (cytosol)
   Genes: IJAIGKOA_00159

69. pyridoxine 5'-phosphate oxidase (anaerboic (PDX5PO2)
   NAD(1-) + pyridoxine 5'-phosphate(2-) → hydron + NADH(2-) + pyridoxal 5'-phosphate(2-)  (cytosol)

70. flavin reductase (FLVR), EC 1.5.1.30, 1.5.1.41
   hydron + NADPH(4-) + riboflavin → NADP(3-) + 1,5-dihydroriboflavin  (cytosol)
   Genes: IJAIGKOA_04332 or (IJAIGKOA_00947 and IJAIGKOA_00948)

71. dihydrofolate reductase (DHFR), EC 1.5.1.3
   dihydrofolate(2-) + hydron + NADPH(4-) ⇌ NADP(3-) + (6S)-5,6,7,8-tetrahydrofolate(2-)  (cytosol)
   Genes: IJAIGKOA_02108 or IJAIGKOA_03709

72. 2-dehydropantoate 2-reductase (DPR), EC 1.1.1.169
   2-dehydropantoate + hydron + NADPH(4-) → NADP(3-) + (R)-pantoate  (cytosol)
   Genes: IJAIGKOA_03362 or IJAIGKOA_04399

73. flavin reductase (NAD) (FLVRx), EC 1.5.1.36, 1.5.1.41
   hydron + NADH(2-) + riboflavin → NAD(1-) + 1,5-dihydroriboflavin  (cytosol)
   Genes: IJAIGKOA_04332

74. 7-cyano-7-deazaguanine reductase (CDGR), EC 1.7.1.13
   3 hydron + 2 NADPH(4-) + 7-cyano-7-deazaguanine → 2 NADP(3-) + 7-ammoniomethyl-7-deazaguanine  (cytosol)
   Genes: IJAIGKOA_03997

75. 7-deaza-7-carboxyguanine synthase (CDGS), EC 4.3.99.3
   5,6,7,8-tetrahydropterin-6-carboxylate + hydron → 7-carboxylato-7-deazaguanine + ammonium  (cytosol)

76. 7-cyano-7-carbaguanine synthase (CCGS), EC 6.3.4.20
   ATP(4-) + 7-carboxylato-7-deazaguanine + ammonium → ADP(3-) + H2O + hydron + phosphate + 7-cyano-7-deazaguanine  (cytosol)
   Genes: IJAIGKOA_03343

77. Dihydromonapterin reductase (DHMPTR)
   7,8-dihydromonapterin + hydron + NADPH(4-) → NADP(3-) + tetrahydromonapterin  (cytosol)
   Genes: IJAIGKOA_02108

78. 2-succinyl-5-enolpyruvyl-6-hydroxy-3-cyclohexene-1-carboxylate synthase (SEPHCHCS), EC 2.2.1.9
   2-oxoglutarate(2-) + hydron + isochorismate(2-) → (1R,2S,5S,6S)-2-(3-carboxylatopropanoyl)-5-[(1-carboxylatovinyl)oxy]-6-hydroxycyclohex-3-ene-1-carboxylate + CO2  (cytosol)
   Genes: IJAIGKOA_01442

79. 2-succinyl-6-hydroxy-2,4-cyclohexadiene 1-carboxylate synthase (SHCHCS3), EC 4.2.99.20
   (1R,2S,5S,6S)-2-(3-carboxylatopropanoyl)-5-[(1-carboxylatovinyl)oxy]-6-hydroxycyclohex-3-ene-1-carboxylate → (1R,6R)-2-(3-carboxylatopropanoyl)-6-hydroxycyclohexa-2,4-diene-1-carboxylate + pyruvate  (cytosol)
   Genes: IJAIGKOA_01443

80. O-succinylbenzoate-CoA synthase (SUCBZS), EC 4.2.1.113
   (1R,6R)-2-(3-carboxylatopropanoyl)-6-hydroxycyclohexa-2,4-diene-1-carboxylate → H2O + 2-succinatobenzoate  (cytosol)
   Genes: IJAIGKOA_01445

81. 2-Octaprenyl-3-methyl-6-methoxy-1,4-benzoquinol hydroxylase (NADPHl) (OMMBLHXy)
   5-methoxy-2-methyl-3-octaprenylhydroquinone + hydron + NADPH(4-) + dioxygen → 3-demethylubiquinol-8 + H2O + NADP(3-)  (cytosol)
   Genes: IJAIGKOA_03119

82. 2-Octaprenylphenol hydroxylase (NADPH) (OPHHXy)
   2-octaprenylphenol + hydron + NADPH(4-) + dioxygen → 3-(all-trans-octaprenyl)benzene-1,2-diol + H2O + NADP(3-)  (cytosol)
   Genes: IJAIGKOA_00804

83. alanine transaminase (ALATA_L2)
   L-alanine + pyridoxal 5'-phosphate(2-) → pyridoxamine 5'-phosphate(1-) + pyruvate  (cytosol)
   Genes: IJAIGKOA_02851 or IJAIGKOA_01156

84. pyridoxamine 5'-phosphate oxidase (PYAM5PO), EC 1.4.3.5
   H2O + dioxygen + pyridoxamine 5'-phosphate(1-) → hydrogen peroxide + ammonium + pyridoxal 5'-phosphate(2-)  (cytosol)
   Genes: IJAIGKOA_02074

85. D-alanine transaminase (ALATA_D2)
   D-alanine + pyridoxal 5'-phosphate(2-) → pyridoxamine 5'-phosphate(1-) + pyruvate  (cytosol)
   Genes: IJAIGKOA_01156 or IJAIGKOA_02851

86. hypothetical enyme (HYPOE), EC 3.1.3.74
   H2O + pyridoxamine 5'-phosphate(1-) → phosphate + pyridoxaminium(1+)  (cytosol)

87. Pyridoxal 5-phosphate phosphatase (PYDXPP), EC 3.1.3.74
   H2O + pyridoxal 5'-phosphate(2-) → phosphate + pyridoxal  (cytosol)
   Genes: IJAIGKOA_03341 or IJAIGKOA_04348 or IJAIGKOA_03017 or IJAIGKOA_03110

88. O-Phospho-4-hydroxy-L-threonine:2-oxoglutarate aminotransferase (OHPBAT), EC 2.6.1.52
   L-glutamate(1-) + (R)-3-hydroxy-2-oxo-4-(phosphonatoooxy)butanoate ⇌ 2-oxoglutarate(2-) + 4-(phosphonatooxy)-L-threonine(2-)  (cytosol)
   Genes: IJAIGKOA_02814

89. pantothenate kinase (PNTK), EC 2.7.1.33
   ATP(4-) + (R)-pantothenate → (R)-4'-phosphonatopantothenate(3-) + ADP(3-) + hydron  (cytosol)
   Genes: IJAIGKOA_04199

90. Pyridoxine 5-phosphate phosphatase (PDXPP), EC 3.1.3.74
   H2O + pyridoxine 5'-phosphate(2-) → phosphate + pyridoxine  (cytosol)
   Genes: IJAIGKOA_03017

91. pyridoxine kinase (PYDXNK), EC 2.7.1.35
   ATP(4-) + pyridoxine → ADP(3-) + hydron + pyridoxine 5'-phosphate(2-)  (cytosol)
   Genes: IJAIGKOA_01283

92. pyridoxine 5'-phosphate oxidase (PDX5POi), EC 1.4.3.5
   dioxygen + pyridoxine 5'-phosphate(2-) → hydrogen peroxide + pyridoxal 5'-phosphate(2-)  (cytosol)
   Genes: IJAIGKOA_02074

93. nicotinamidase (NNAM), EC 3.5.1.19
   H2O + nicotinamide → nicotinate + ammonium  (cytosol)
   Genes: IJAIGKOA_01942

94. nicotinic acid mononucleotide pyrophosphorylase (NAMNPP), EC 6.3.4.21
   ATP(4-) + H2O + nicotinate + 5-O-phosphonato-alpha-D-ribofuranosyl diphosphate(5-) → ADP(3-) + nicotinate D-ribonucleotide(2-) + phosphate + diphosphate(3-)  (cytosol)
   Genes: IJAIGKOA_02790

95. thiazole phosphate synthesis (THZPSN)
   ATP(4-) + L-cysteine zwitterion + 1-deoxy-D-xylulose 5-phosphate(2-) + L-tyrosine → p-hydroxybenzyl alcohol + 4-methyl-5-(2-phosphonatooxyethyl)thiazole(2-) + L-alanine + adenosine 5'-monophosphate(2-) + CO2 + H2O + hydron + diphosphate(3-)  (cytosol)
   Genes: IJAIGKOA_00614

96. triphosphoribosyl-dephospho-CoA synthase (TPRDCOAS), EC 2.4.2.52
   ATP(4-) + 3'-dephospho-CoA(2-) → 2'-(5-triphosphoribosyl)-3'-dephospho-CoA(6-) + adenine  (cytosol)
   Genes: IJAIGKOA_03168

97. thiamine-phosphate kinase (TMPK), EC 2.7.4.16
   ATP(4-) + thiamine(1+) monophosphate(2-) → ADP(3-) + thiamine(1+) diphosphate(3-)  (cytosol)
   Genes: IJAIGKOA_03370

98. thiamin pyrophosphatase (TDP), EC 3.6.1, 3.6.1.-, 3.6.1.15
   H2O + thiamine(1+) diphosphate(3-) → hydron + phosphate + thiamine(1+) monophosphate(2-)  (cytosol)
   Genes: IJAIGKOA_02589

99. riboflavin synthase (RBFSb), EC 2.5.1.9
   2 6,7-dimethyl-8-(1-D-ribityl)lumazine → 5-amino-6-(D-ribitylamino)uracil + riboflavin  (cytosol)
   Genes: IJAIGKOA_02049

100. hydroxymethylpyrimidine kinase (ATP) (HMPK1), EC 2.7.1.49
   4-amino-5-hydroxymethyl-2-methylpyrimidine + ATP(4-) → 4-amino-2-methyl-5-phosphonatooxymethylpyrimidine(2-) + ADP(3-) + hydron  (cytosol)
   Genes: IJAIGKOA_01607 or IJAIGKOA_01283

101. phosphomethylpyrimidine kinase (PMPK), EC 2.7.4.7
   4-amino-2-methyl-5-phosphonatooxymethylpyrimidine(2-) + ATP(4-) → 4-amino-2-methyl-5-diphosphonatooxymethylpyrimidine(3-) + ADP(3-)  (cytosol)
   Genes: IJAIGKOA_01607

102. 2-Methyl-4-amino-5-hydroxymethylpyrimidine diphosphatase (2MAHMP)
   4-amino-2-methyl-5-diphosphonatooxymethylpyrimidine(3-) + H2O → 4-amino-2-methyl-5-phosphonatooxymethylpyrimidine(2-) + hydron + phosphate  (cytosol)
   Genes: IJAIGKOA_03341 or IJAIGKOA_02589

103. isochorismate synthase (ICHORS), EC 5.4.4.2
   chorismate(2-) ⇌ isochorismate(2-)  (cytosol)
   Genes: IJAIGKOA_01441

104. isochorismatase (ICHORT), EC 3.3.2.1
   H2O + isochorismate(2-) → 2,3-dihydroxy-2,3-dihydrobenzoate + pyruvate  (cytosol)
   Genes: IJAIGKOA_03187

105. glutamate-1-semialdehyde aminotransferase (G1SAT), EC 5.4.3.8
   (S)-4-amino-5-oxopentanoic acid ⇌ 5-aminolevulinic acid  (cytosol)
   Genes: IJAIGKOA_03605

106. porphobilinogen synthase (PPBNGS), EC 4.2.1.24
   2 5-aminolevulinic acid → 2 H2O + hydron + porphobilinogen(1-)  (cytosol)
   Genes: IJAIGKOA_03416

107. hydroxymethylbilane synthase (HMBS), EC 2.5.1.61, 4.3.1.8
   H2O + 4 porphobilinogen(1-) → preuroporphyrinogen(8-) + 4 ammonium  (cytosol)
   Genes: IJAIGKOA_04368

108. uroporphyrinogen-III synthase (UPP3S), EC 4.2.1.75
   preuroporphyrinogen(8-) → H2O + uroporphyrinogen III(8-)  (cytosol)
   Genes: IJAIGKOA_04369

109. uroporphyrinogen methyltransferase (UPP3MT), EC 2.1.1.107
   2 (S)-S-adenosyl-L-methionine + uroporphyrinogen III(8-) → 2 S-adenosyl-L-homocysteine zwitterion + precorrin-2(7-) + hydron  (cytosol)
   Genes: IJAIGKOA_00345

110. 4-amino-4-deoxychorismate synthase (ADCS), EC 2.6.1.85
   chorismate(2-) + L-glutamine → 4-amino-4-deoxychorismate(1-) + L-glutamate(1-)  (cytosol)
   Genes: IJAIGKOA_01896 and IJAIGKOA_00353

111. 4-aminobenzoate synthase (ADCL), EC 4.1.3.38
   4-amino-4-deoxychorismate(1-) → 4-aminobenzoate + hydron + pyruvate  (cytosol)
   Genes: IJAIGKOA_02627 or IJAIGKOA_04130

112. dihydropteroate synthase (DHPS2_1), EC 2.5.1.15
   4-aminobenzoate + (2-amino-4-hydroxy-7,8-dihydropteridin-6-yl)methyl diphosphate(3-) → 7,8-dihydropteroate + diphosphate(3-)  (cytosol)
   Genes: IJAIGKOA_00544

113. dihydrofolate synthase (DHFS), EC 6.3.2.12, 6.3.2.17
   ATP(4-) + 7,8-dihydropteroate + L-glutamate(1-) → ADP(3-) + dihydrofolate(2-) + hydron + phosphate  (cytosol)
   Genes: IJAIGKOA_01390

114. p-aminobenzoyl-glutamate hydrolase (4ABZGLUH)
   N-(4-aminobenzoyl)-L-glutamate + H2O ⇌ 4-aminobenzoate + L-glutamate(1-)  (cytosol)
   Genes: IJAIGKOA_02379 and IJAIGKOA_02378

115. gamma-glutamylcysteine synthetase (GLUCYS), EC 6.3.2.2
   ATP(4-) + L-cysteine zwitterion + L-glutamate(1-) → ADP(3-) + L-gamma-glutamyl-L-cysteinate(1-) + hydron + phosphate  (cytosol)
   Genes: IJAIGKOA_01026

116. glutathione synthetase (GTHS), EC 6.3.2.3
   ATP(4-) + L-gamma-glutamyl-L-cysteinate(1-) + glycine → ADP(3-) + glutathionate(1-) + hydron + phosphate  (cytosol)
   Genes: IJAIGKOA_00767

117. nicotinamide-nucleotide amidase (NMNDA), EC 3.5.1.42
   H2O + NMN(-) → ammonium + nicotinate D-ribonucleotide(2-)  (cytosol)
   Genes: IJAIGKOA_01013

118. NAD synthase (nh3) (NADS1), EC 6.3.1.5, 6.3.5.1
   ATP(4-) + deamido-NAD(2-) + ammonium → adenosine 5'-monophosphate(2-) + hydron + NAD(1-) + diphosphate(3-)  (cytosol)
   Genes: IJAIGKOA_01970

119. 1-Deoxy-D-xylulose kinase (DXYLK), EC 2.7.1
   ATP(4-) + 1-deoxy-D-xylulose → ADP(3-) + 1-deoxy-D-xylulose 5-phosphate(2-) + hydron  (cytosol)
   Genes: IJAIGKOA_00144

120. 3-methyl-2-oxobutanoate hydroxymethyltransferase (MOHMT), EC 2.1.2.11
   3-methyl-2-oxobutanoate + H2O + (6R)-5,10-methylenetetrahydrofolate(2-) → 2-dehydropantoate + (6S)-5,6,7,8-tetrahydrofolate(2-)  (cytosol)
   Genes: IJAIGKOA_03626

121. thiamine kinase (TMK), EC 2.7.1.89
   ATP(4-) + thiamine(1+) → ADP(3-) + hydron + thiamine(1+) monophosphate(2-)  (cytosol)
   Genes: IJAIGKOA_02617

122. Chorismate pyruvate lyase (CHRPL), EC 4.1.3.40
   chorismate(2-) → 4-hydroxybenzoate + pyruvate  (cytosol)
   Genes: IJAIGKOA_04130 or IJAIGKOA_02627

123. L-aspartate oxidase (ASPO3)
   L-aspartate(1-) + ubiquinone-8 → hydron + iminoaspartate + ubiquinol-8  (cytosol)
   Genes: IJAIGKOA_01133

124. quinolinate synthase (QULNS_1), EC 2.5.1.72
   glycerone phosphate(2-) + iminoaspartate → 2 H2O + phosphate + quinolinate(2-)  (cytosol)
   Genes: IJAIGKOA_03033

125. L-aspartate oxidase (ASPO5), EC 1.5.99
   L-aspartate(1-) + fumarate(2-) → hydron + iminoaspartate + succinate(2-)  (cytosol)
   Genes: IJAIGKOA_01133

126. L-aspartate oxidase (ASPO4)
   L-aspartate(1-) + menaquinone-8 → hydron + iminoaspartate + menaquinol-8  (cytosol)
   Genes: IJAIGKOA_01133

127. L-aspartate oxidase (ASPO6), EC 1.4.3.16
   L-aspartate(1-) + dioxygen → hydrogen peroxide + hydron + iminoaspartate  (cytosol)
   Genes: IJAIGKOA_01133

128. 2,3-dihydroxybenzoylserine hydrolase (DHBSH)
   N-(2,3-dihydroxybenzoyl)-L-serinate + H2O → 2,3-dihydroxybenzoate + L-serine  (cytosol)

129. NMN nucleosidase (NMNN), EC 3.2.2.14
   H2O + NMN(-) → hydron + nicotinamide + D-ribofuranose 5-phosphate(2-)  (cytosol)

130. adenosylmethionine-8-amino-7-oxononanoate transaminase (AMAOTr), EC 2.6.1.62
   (8S)-8-amino-7-oxononanoic acid zwitterion + (S)-S-adenosyl-L-methionine ⇌ S-adenosyl-4-methylthio-2-oxobutanoate + (7R,8S)-7,8-diammoniononanoate  (cytosol)
   Genes: IJAIGKOA_02947

131. dethiobiotin synthase (DBTS), EC 6.3.3.3
   ATP(4-) + CO2 + (7R,8S)-7,8-diammoniononanoate → ADP(3-) + (4R,5S)-dethiobiotin(1-) + 3 hydron + phosphate  (cytosol)
   Genes: IJAIGKOA_02943

132. glutathione hydralase (periplasmic) (GTHRDHpp), EC 3.4.19, 3.4.19.13
   glutathionate(1-) + H2O → L-cysteinylglycine zwitterion + L-glutamate(1-)  (periplasm)
   Genes: IJAIGKOA_00268

133. Malonyl-CoA methyltransferase (MALCOAMT)
   (S)-S-adenosyl-L-methionine + malonyl-CoA(5-) → S-adenosyl-L-homocysteine zwitterion + malonyl-CoA methyl ester(4-)  (cytosol)
   Genes: IJAIGKOA_02944

134. tyrosine lyase (TYRL), EC 4.1.99.19
   (S)-S-adenosyl-L-methionine + NADPH(4-) + L-tyrosine → p-cresol + 5'-deoxyadenosine + dehydroglycinate + hydron + L-methionine + NADP(3-)  (cytosol)
   Genes: IJAIGKOA_04183

135. carboxy-S-adenosyl-L-methionine synthase (CXSAMS)
   (S)-S-adenosyl-L-methionine + prephenate(2-) → S-adenosyl-S-carboxymethyl-L-homocysteine dizwitterion + H2O + keto-phenylpyruvate  (cytosol)
   Genes: IJAIGKOA_01837

136. 4-Hydroxy-L-threonine kinase (4HTHRK), EC 2.7.1
   4-hydroxy-L-threonine + ATP(4-) → ADP(3-) + hydron + 4-(phosphonatooxy)-L-threonine(2-)  (cytosol)
   Genes: IJAIGKOA_03752

137. GTP cyclohydrolase II (25drapp) (GTPCII2), EC 3.5.4.25
   GTP(4-) + 3 H2O → 2,5-diamino-6-(1-D-ribosylamino)pyrimidin-4(3H)-one 5'-phosphate(2-) + formate + 2 hydron + diphosphate(3-)  (cytosol)
   Genes: IJAIGKOA_02440

138. GTP diphosphokinase (GTPDPK), EC 2.7.6.5
   ATP(4-) + GTP(4-) → adenosine 5'-monophosphate(2-) + guanosine 3'-diphosphate 5'-triphosphate(7-) + hydron  (cytosol)
   Genes: IJAIGKOA_00927

139. guanosine 3'-diphosphate 5'-triphosphate 3'-diphosphatase (GDPTPDP), EC 3.1.7.2
   guanosine 3'-diphosphate 5'-triphosphate(7-) + H2O → GTP(4-) + diphosphate(3-)  (cytosol)
   Genes: IJAIGKOA_00056

140. GTP cyclohydrolase I (GTPCI), EC 3.5.4.16
   GTP(4-) + H2O → 7,8-dihydroneopterin 3'-triphosphate(4-) + formate + hydron  (cytosol)
   Genes: IJAIGKOA_01556

141. Dihydroneopterin triphosphate pyrophosphatase (DNTPPA), EC 3.6.1.67
   7,8-dihydroneopterin 3'-triphosphate(4-) + H2O → 7,8-dihydroneopterin 3'-phosphate(2-) + hydron + diphosphate(3-)  (cytosol)
   Genes: IJAIGKOA_01842 or IJAIGKOA_03659

142. dihydroneopterin triphosphate 2'-epimerase (DHPTPE), EC 5.1.99.
   7,8-dihydroneopterin 3'-triphosphate(4-) ⇌ 7,8-dihydromonapterin 3-triphosphate(4-)  (cytosol)
   Genes: IJAIGKOA_01402

143. 6-carboxy-5,6,7,8-tetrahydropterin synthase (CPH4S), EC 4.1.2.50
   7,8-dihydroneopterin 3'-triphosphate(4-) + H2O → acetaldehyde + 5,6,7,8-tetrahydropterin-6-carboxylate + hydron + triphosphate(4-)  (cytosol)
   Genes: IJAIGKOA_00946

144. guanosine-3',5'-bis(diphosphate) 3'-diphosphatase (PPGPPDP), EC 3.1.7.2
   H2O + guanosine 3',5'-bis(diphosphate)(6-) → GDP(3-) + diphosphate(3-)  (cytosol)
   Genes: IJAIGKOA_00056

145. GDP diphosphokinase (GDPDPK), EC 2.7.6.5
   ATP(4-) + GDP(3-) → adenosine 5'-monophosphate(2-) + hydron + guanosine 3',5'-bis(diphosphate)(6-)  (cytosol)
   Genes: IJAIGKOA_00927 or IJAIGKOA_00056